beta-Alanine metabolism in Pseudomonas aeruginosa
Subsystem of Pseudomonas_aeruginosa_T52373_SEED_model (liaochen1988/Source_code_for_Pseudomonas_Metabolomics_Paper), a genome-scale metabolic model of Pseudomonas aeruginosa. It holds 9 reactions and 27 genes.
The model file names no subsystems; reactions are grouped by the subsystem or pathway that their identifiers have in BiGG, VMH, KEGG or MetaCyc, so a group may be only a fragment of its pathway.

- NAD + CoA + 3-Oxopropanoate ⇌ NADH + CO2 + Acetyl-CoA in the cytosol_0. 3 Oxopropanoate NAD oxidoreductase decarboxylating CoA acetylating (EC 1.2.1.18, 1.2.1.27), encoded by fig|287.6632.peg.1436 or fig|287.6632.peg.4470.
- H2O + N-Acetyl-beta-alanine ⇌ Acetate + beta-Alanine in the cytosol_0. N-Acetyl-beta-alanine amidohydrolase (EC 3.5.1.21), encoded by fig|287.6632.peg.1240.
- L-Alanine + 3-Oxopropanoate ⇌ Pyruvate + beta-Alanine in the cytosol_0. L-Alanine:3-oxopropanoate aminotransferase (EC 2.6.1.18), encoded by fig|287.6632.peg.141 or fig|287.6632.peg.5656 or fig|287.6632.peg.236 or fig|287.6632.peg.318.
- NADH + 2 H+ + beta-Alanine ⇌ H2O + NAD + 3-Aminopropanal in the cytosol_0. 3 aminopropanal NAD oxidoreductase (EC 1.2.1.-, 1.2.1.19, 1.2.1.3), encoded by fig|287.6632.peg.964 or fig|287.6632.peg.234 or fig|287.6632.peg.3011 or fig|287.6632.peg.3156 or fig|287.6632.peg.390 or fig|287.6632.peg.788 or fig|287.6632.peg.5654.
- ATP + beta-Alanine + Pantoate → PPi + AMP + 2 H+ + PAN in the cytosol_0. Pantoate beta alanine ligase AMP forming (EC 6.3.2.1), encoded by fig|287.6632.peg.5046.
- CoA + 2 H+ + Hydracrylic acid ⇌ H2O + 3-Hydroxypropanoyl-CoA in the cytosol_0. rxn02261 (EC 3.1.2.4), encoded by fig|287.6632.peg.4473.
- 3-Hydroxypropanoyl-CoA ⇌ H2O + Acrylyl-CoA in the cytosol_0. 3-Hydroxypropionyl-CoA hydro-lyase (EC 4.2.1.116, 4.2.1.17), encoded by (fig|287.6632.peg.1992 or fig|287.6632.peg.4195 or fig|287.6632.peg.1563 or fig|287.6632.peg.2258 or fig|287.6632.peg.2175 or fig|287.6632.peg.5526 or fig|287.6632.peg.3429 or fig|287.6632.peg.4609) or fig|287.6632.peg.1810.
- beta-Alanyl-CoA ⇌ NH3 + Acrylyl-CoA in the cytosol_0. beta alanyl CoA ammonia lyase acryloyl CoA forming (EC 4.3.1.6), encoded by fig|287.6632.peg.5604.
- L-Aspartate + H+ → CO2 + beta-Alanine in the cytosol_0. L aspartate 1 carboxy lyase beta alanine forming (EC 4.1.1.11, 4.1.1.15), encoded by fig|287.6632.peg.5047.